Path2Models BMID000000141120: Chlorocyclohexane and chlorobenzene degradation
Organism: Roseobacter litoralis (strain ATCC 49566 / DSM 6996 / JCM 21268 / NBRC 15278 / OCh 149)
1 reaction and 6 genes.
The model assigns no subsystems; reactions are grouped by the KEGG pathway of their KEGG reaction, so a group may be only a fragment of its pathway. Arrows are two-way because the pipeline did not curate directions.

1. Chloroacetic acid halidohydrolase, EC 3.8.1.10, 3.8.1.2, 3.8.1.3, 3.8.1.9
   H(+) + glycolate + Cl(-) ⇌ chloroacetate + H2O  (intracellular)
   Genes: RLO149_c016110 or RLO149_c005040 or RLO149_c042630 or MetaCyc_GJEH_504_MONOMER or MetaCyc_GJEH_838_MONOMER or MetaCyc_GJEH_3797_MONOMER